One subsystem of S51_minglc_871_04-11-2021 (andreas-wagner-uzh/community-assembly-2022), a genome-scale metabolic model of an organism or community that the file does not name: 3 reactions.
The model file names no subsystems; reactions are grouped by the subsystem or pathway that their identifiers have in BiGG, VMH, KEGG or MetaCyc, so a group may be only a fragment of its pathway.

- Phosphate + tre -> D-Glucose + beta-D-Glucose 1-phosphate in the cytosol. alpha,alpha-Trehalose:orthophosphate beta-D-glucosyltransferase, no gene assigned.
- H2O + ADPglucose -> AMP + Glucose-1-phosphate in the cytosol. ADPglucose sugarphosphohydrolase, no gene assigned.
- Phosphate + sucr <-> fru + Glucose-1-phosphate in the cytosol. Sucrose:orthophosphate alpha-D-glucosyltransferase, no gene assigned.

Subsystem: Starch and sucrose metabolism